Pathway: Biosynthesis of secondary metabolites - Cronobacter turicensis (part 3 of 3)
KEGG pathway ctu01110
Organism: Cronobacter turicensis (Prokaryotes > Bacteria > Enterobacteria > Cronobacter)
Genes are placed on KEGG's reference pathway by orthology. The organism may not use every step.

[Further reactions]
- 1,2-Diacyl-sn-glycerol <=> Phosphatidate. ATP + 1,2-Diacyl-sn-glycerol <=> ADP + Phosphatidate (R02240, EC 2.7.1.107). Catalysed by diacylglycerol kinase (ATP): dgkA (CTU_37730).
- Phosphatidylcholine <=> (9Z,12Z,15Z)-Octadecatrienoic acid. Phosphatidylcholine + H2O <=> 1-Acyl-sn-glycero-3-phosphocholine + (9Z,12Z,15Z)-Octadecatrienoic acid (R07859, EC 3.1.1.4). Catalysed by phospholipase A1/A2: pldA (CTU_02520).
- Phosphatidylcholine <=> (9Z,12Z,15Z)-Octadecatrienoic acid. Phosphatidylcholine + H2O <=> 2-Acyl-sn-glycero-3-phosphocholine + (9Z,12Z,15Z)-Octadecatrienoic acid (R07860, EC 3.1.1.32). Catalysed by phospholipase A1/A2: pldA.
- ADP <=> ATP. ATP + NDP <=> ADP + Nucleoside triphosphate (R00331, EC 2.7.4.6). Catalysed by nucleoside-diphosphate kinase: ndk (CTU_31120).
- L-Glutamate 5-semialdehyde <=> L-Glutamyl 5-phosphate. L-Glutamate 5-semialdehyde + Orthophosphate + NADP+ <=> L-Glutamyl 5-phosphate + NADPH + H+ (R03313, EC 1.2.1.41). Catalysed by glutamate-5-semialdehyde dehydrogenase: proA (CTU_08550).
- N-Acetyl-L-glutamate 5-semialdehyde <=> N-Acetyl-L-glutamate 5-phosphate. N-Acetyl-L-glutamate 5-semialdehyde + Orthophosphate + NADP+ <=> N-Acetyl-L-glutamate 5-phosphate + NADPH + H+ (R03443, EC 1.2.1.38). Catalysed by N-acetyl-gamma-glutamyl-phosphate reductase: argC (CTU_01920).
- L-Ornithine <=> Putrescine. L-Ornithine <=> Putrescine + CO2 (R00670, EC 4.1.1.17). Catalysed by ornithine decarboxylase: speF (CTU_13080), speC (CTU_35710).
- S-Adenosylmethioninamine + Putrescine <=> Spermidine. S-Adenosylmethioninamine + Putrescine <=> 5'-Methylthioadenosine + Spermidine (R01920, EC 2.5.1.16). Catalysed by spermidine synthase: speE (CTU_07600).
- sn-Glycerol 3-phosphate <=> Glycerone phosphate. sn-Glycerol 3-phosphate + NAD+ <=> Glycerone phosphate + NADH + H+ (R00842, EC 1.1.1.94). Catalysed by glycerol-3-phosphate dehydrogenase (NAD(P)+): gpsA (CTU_41170).
- sn-Glycerol 3-phosphate <=> Glycerone phosphate. sn-Glycerol 3-phosphate + NADP+ <=> Glycerone phosphate + NADPH + H+ (R00844, EC 1.1.1.94). Catalysed by glycerol-3-phosphate dehydrogenase (NAD(P)+): gpsA.
- sn-Glycerol 3-phosphate <=> Glycerone phosphate. sn-Glycerol 3-phosphate + FAD <=> Glycerone phosphate + FADH2 (R00848, EC 1.1.5.3). Catalysed by glycerol-3-phosphate dehydrogenase: glpD (CTU_39340).
- sn-Glycerol 3-phosphate <=> 1-Acyl-sn-glycerol 3-phosphate. sn-Glycerol 3-phosphate + Acyl-CoA <=> 1-Acyl-sn-glycerol 3-phosphate + CoA (R00851, EC 2.3.1.15). Catalysed by glycerol-3-phosphate O-acyltransferase: plsB (CTU_37740).
- sn-Glycerol 3-phosphate <=> 1-Acyl-sn-glycerol 3-phosphate. Acyl phosphate + sn-Glycerol 3-phosphate <=> 1-Acyl-sn-glycerol 3-phosphate + Orthophosphate (R12241, EC 2.3.1.275). Catalysed by acyl phosphate:glycerol-3-phosphate acyltransferase: CTU_35280.
- D-Ribulose 5-phosphate <=> D-Xylulose 5-phosphate (R01529, EC 5.1.3.1). Catalysed by ribulose-phosphate 3-epimerase: rpe (CTU_38950).
- 2-Polyprenyl-6-methoxyphenol <=> 2-Polyprenyl-6-methoxy-1,4-benzoquinone. 2-Polyprenyl-6-methoxyphenol + Oxygen <=> 2-Polyprenyl-6-methoxy-1,4-benzoquinone + H2O (R08773, EC 1.14.13.-). Catalysed by 2-octaprenyl-6-methoxyphenol hydroxylase: ubiH.
- 2-Polyprenyl-6-methoxy-1,4-benzoquinone <=> 2-Polyprenyl-3-methyl-6-methoxy-1,4-benzoquinone. 2-Polyprenyl-6-methoxy-1,4-benzoquinone + S-Adenosyl-L-methionine <=> 2-Polyprenyl-3-methyl-6-methoxy-1,4-benzoquinone + S-Adenosyl-L-homocysteine (R08774). Catalysed by demethylmenaquinone methyltransferase / 2-methoxy-6-polyprenyl-1,4-benzoquinol methylase: ubiE.
- 2-Polyprenyl-3-methyl-6-methoxy-1,4-benzoquinone <=> 2-Polyprenyl-3-methyl-5-hydroxy-6-methoxy-1,4-benzoquinone. 2-Polyprenyl-3-methyl-6-methoxy-1,4-benzoquinone + Reduced acceptor + Oxygen <=> 2-Polyprenyl-3-methyl-5-hydroxy-6-methoxy-1,4-benzoquinone + Acceptor + H2O (R08775, EC 1.14.13.-). Catalysed by 3-demethoxyubiquinol 3-hydroxylase: ubiF.
- D-Fructose 6-phosphate <=> D-Fructose 1,6-bisphosphate. ATP + D-Fructose 6-phosphate <=> ADP + D-Fructose 1,6-bisphosphate (R00756, EC 2.7.1.11). Catalysed by 6-phosphofructokinase 1: pfkA (CTU_41100); 6-phosphofructokinase 2: pfkB (CTU_18360).
- D-Fructose 1,6-bisphosphate <=> Glycerone phosphate + D-Glyceraldehyde 3-phosphate (R01068, EC 4.1.2.13). Catalysed by fructose-bisphosphate aldolase, class II: fbaA (CTU_34680); fructose-bisphosphate aldolase, class I: fbaB (CTU_27780).
- D-Glyceraldehyde 3-phosphate <=> Glycerone phosphate (R01015, EC 5.3.1.1). Catalysed by triosephosphate isomerase (TIM): tpiA (CTU_01220).
- D-Glyceraldehyde 3-phosphate <=> 3-Phospho-D-glyceroyl phosphate. D-Glyceraldehyde 3-phosphate + Orthophosphate + NAD+ <=> 3-Phospho-D-glyceroyl phosphate + NADH + H+ (R01061, EC 1.2.1.12). Catalysed by glyceraldehyde 3-phosphate dehydrogenase (phosphorylating): gap1 (CTU_08800), gapA (CTU_18030).
- D-Glyceraldehyde 3-phosphate + D-Fructose 6-phosphate <=> D-Erythrose 4-phosphate + D-Xylulose 5-phosphate. D-Fructose 6-phosphate + D-Glyceraldehyde 3-phosphate <=> D-Erythrose 4-phosphate + D-Xylulose 5-phosphate (R01067, EC 2.2.1.1). Catalysed by transketolase: CTU_26290, CTU_26300, tktB (CTU_30550), tktA (CTU_34720).
- D-Glyceraldehyde 3-phosphate + Sedoheptulose 7-phosphate <=> D-Xylulose 5-phosphate + D-Ribose 5-phosphate. Sedoheptulose 7-phosphate + D-Glyceraldehyde 3-phosphate <=> D-Ribose 5-phosphate + D-Xylulose 5-phosphate (R01641, EC 2.2.1.1). Catalysed by transketolase: CTU_26290, CTU_26300, tktB, tktA.
- D-Ribose 5-phosphate <=> 5-Phospho-alpha-D-ribose 1-diphosphate. ATP + D-Ribose 5-phosphate <=> AMP + 5-Phospho-alpha-D-ribose 1-diphosphate (R01049, EC 2.7.6.1). Catalysed by ribose-phosphate pyrophosphokinase: prs (CTU_24270), CTU_38690.
- D-Ribose 5-phosphate <=> D-Ribulose 5-phosphate (R01056, EC 5.3.1.6). Catalysed by ribose 5-phosphate isomerase A: rpiA (CTU_34630).
- D-Glyceraldehyde 3-phosphate + Sedoheptulose 7-phosphate <=> D-Erythrose 4-phosphate + D-Fructose 6-phosphate. Sedoheptulose 7-phosphate + D-Glyceraldehyde 3-phosphate <=> D-Erythrose 4-phosphate + D-Fructose 6-phosphate (R08575, EC 2.2.1.2). Catalysed by transaldolase: tal1 (CTU_06350), talA (CTU_30540).
- D-Fructose 6-phosphate <=> D-Fructose 1,6-bisphosphate. D-Fructose 1,6-bisphosphate + H2O <=> D-Fructose 6-phosphate + Orthophosphate (R00762, EC 3.1.3.11). Catalysed by fructose-1,6-bisphosphatase II: glpX (CTU_01260); fructose-1,6-bisphosphatase I: p (CTU_36260).
- 2-Oxoadipate <=> Glutaryl-CoA. 2-Oxoadipate + CoA + NAD+ <=> Glutaryl-CoA + CO2 + NADH + H+ (R01933, EC 1.2.1.-). Catalysed by dihydrolipoyl dehydrogenase: lpdA; 2-oxoglutarate dehydrogenase E2 component (dihydrolipoamide succinyltransferase): sucB.
- Indole <=> L-Tryptophan. L-Serine + Indole <=> L-Tryptophan + H2O (R00674, EC 4.2.1.20). Catalysed by tryptophan synthase alpha chain: trpA; tryptophan synthase beta chain: trpB.
- S-Adenosyl-L-methionine <=> S-Adenosylmethioninamine. S-Adenosyl-L-methionine + H+ <=> S-Adenosylmethioninamine + CO2 (R00178, EC 4.1.1.50). Catalysed by S-adenosylmethionine decarboxylase: speD (CTU_07590).
- Urea <=> Urea-1-carboxylate. ATP + Urea + HCO3- <=> ADP + Orthophosphate + Urea-1-carboxylate (R00774, EC 6.3.4.6). Catalysed by urea/guanidine carboxylase: DUR1 (CTU_21860).
- Urea-1-carboxylate <=> CO2. Urea-1-carboxylate + H2O <=> 2 CO2 + 2 Ammonia (R00005, EC 3.5.1.54). Catalysed by allophanate hydrolase: CTU_21870.
- L-Arginine <=> L-Citrulline. L-Arginine + H2O <=> L-Citrulline + Ammonia (R00552, EC 3.5.3.6). Catalysed by arginine deiminase: arcA (CTU_04920).
- L-Arginine <=> Agmatine. L-Arginine <=> Agmatine + CO2 (R00566, EC 4.1.1.19). Catalysed by arginine decarboxylase: speA (CTU_34750).
- Agmatine <=> Putrescine. Agmatine + H2O <=> Putrescine + Urea (R01157, EC 3.5.3.11). Catalysed by agmatinase: speB (CTU_34740).
- Prephenate <=> 3-(4-Hydroxyphenyl)pyruvate. Prephenate + NAD+ <=> 3-(4-Hydroxyphenyl)pyruvate + CO2 + NADH + H+ (R01728, EC 1.3.1.12). Catalysed by chorismate mutase / prephenate dehydrogenase: tyrA.
- Isocitrate <=> Oxalosuccinate. Isocitrate + NADP+ <=> Oxalosuccinate + NADPH + H+ (R01899, EC 1.1.1.42). Catalysed by isocitrate dehydrogenase: icd (CTU_17140).
- Oxalosuccinate <=> 2-Oxoglutarate. Oxalosuccinate <=> 2-Oxoglutarate + CO2 (R00268, EC 1.1.1.42). Catalysed by isocitrate dehydrogenase: icd.
- (S)-Malate <=> Oxaloacetate. (S)-Malate + Quinone <=> Oxaloacetate + Hydroquinone (R00361, EC 1.1.5.4). Catalysed by malate dehydrogenase (quinone): mqo (CTU_01840).
- (S)-Malate <=> Fumarate. (S)-Malate <=> Fumarate + H2O (R01082, EC 4.2.1.2). Catalysed by fumarate hydratase, class I: fumA (CTU_20200); fumarate hydratase, class II: fumC (CTU_20210).
- D-Glucose 1-phosphate <=> alpha-D-Glucose 6-phosphate (R00959, EC 5.4.2.2). Catalysed by phosphoglucomutase: pgm (CTU_13060).
- alpha-D-Glucose 6-phosphate <=> beta-D-Glucose 6-phosphate (R02739, EC 5.1.3.15, 5.3.1.9). Catalysed by glucose-6-phosphate 1-epimerase: yeaD (CTU_18020); glucose-6-phosphate isomerase: pgi (CTU_37890).
- beta-D-Glucose 6-phosphate <=> D-Glucono-1,5-lactone 6-phosphate. beta-D-Glucose 6-phosphate + NADP+ <=> D-Glucono-1,5-lactone 6-phosphate + NADPH + H+ (R02736, EC 1.1.1.363, 1.1.1.49). Catalysed by glucose-6-phosphate 1-dehydrogenase: zwf (CTU_25340).
- D-Glucono-1,5-lactone 6-phosphate <=> 6-Phospho-D-gluconate. D-Glucono-1,5-lactone 6-phosphate + H2O <=> 6-Phospho-D-gluconate (R02035, EC 3.1.1.31). Catalysed by 6-phosphogluconolactonase: pgl (CTU_13670).
- 6-Phospho-D-gluconate <=> D-Ribulose 5-phosphate. 6-Phospho-D-gluconate + NADP+ <=> D-Ribulose 5-phosphate + CO2 + NADPH + H+ (R01528, EC 1.1.1.44). Catalysed by 6-phosphogluconate dehydrogenase: gnd (CTU_27250).
- 6-Phospho-D-gluconate <=> D-Ribulose 5-phosphate. 6-Phospho-D-gluconate + NAD+ <=> D-Ribulose 5-phosphate + CO2 + NADH + H+ (R10221, EC 1.1.1.343). Catalysed by 6-phosphogluconate dehydrogenase: gnd.
- beta-D-Glucose 6-phosphate <=> D-Glucono-1,5-lactone 6-phosphate. beta-D-Glucose 6-phosphate + NAD+ <=> D-Glucono-1,5-lactone 6-phosphate + NADH + H+ (R10907, EC 1.1.1.363). Catalysed by glucose-6-phosphate 1-dehydrogenase: zwf.
- alpha-D-Glucose 6-phosphate <=> beta-D-Fructose 6-phosphate (R02740, EC 5.3.1.9). Catalysed by glucose-6-phosphate isomerase: pgi.
- alpha-D-Glucose 6-phosphate <=> D-Fructose 6-phosphate (R13199, EC 5.3.1.9). Catalysed by glucose-6-phosphate isomerase: pgi.
- D-Glucose 1-phosphate <=> D-Glucose 6-phosphate (R08639, EC 5.4.2.2). Catalysed by phosphoglucomutase: pgm.
- D-Glucose 6-phosphate <=> D-Glucose. ATP + D-Glucose <=> ADP + D-Glucose 6-phosphate (R00299, EC 2.7.1.2). Catalysed by glucokinase: glk (CTU_29960).
- D-Gluconic acid <=> 6-Phospho-D-gluconate. ATP + D-Gluconic acid <=> ADP + 6-Phospho-D-gluconate (R01737, EC 2.7.1.12). Catalysed by gluconokinase: gntK (CTU_39470).
- D-Glucose <=> D-Glucono-1,5-lactone. D-Glucose + Ubiquinone <=> D-Glucono-1,5-lactone + Ubiquinol (R06620, EC 1.1.5.2). Catalysed by quinoprotein glucose dehydrogenase: gcd (CTU_07630).
- D-Glucose 6-phosphate <=> D-Fructose 6-phosphate (R00771, EC 5.3.1.9). Catalysed by glucose-6-phosphate isomerase: pgi.
- 1D-myo-Inositol 3-phosphate <=> myo-Inositol. 1D-myo-Inositol 3-phosphate + H2O <=> myo-Inositol + Orthophosphate (R01187, EC 3.1.3.25). Catalysed by myo-inositol-1(or 4)-monophosphatase: suhB (CTU_31330).
- myo-Inositol <=> 2,4,6/3,5-Pentahydroxycyclohexanone. myo-Inositol + NAD+ <=> 2,4,6/3,5-Pentahydroxycyclohexanone + NADH + H+ (R01183, EC 1.1.1.18). Catalysed by myo-inositol 2-dehydrogenase / D-chiro-inositol 1-dehydrogenase: iolG (CTU_08980).
- Starch <=> D-Glucose 1-phosphate. Starch + Orthophosphate <=> Amylose + D-Glucose 1-phosphate (R02111, EC 2.4.1.1). Catalysed by glycogen phosphorylase: malP (CTU_39270), glgP (CTU_39370); 4-alpha-glucanotransferase: malQ (CTU_39260).
- Starch <=> Maltose + Dextrin. Starch <=> Dextrin + Maltose (R02112, EC 3.2.1.1). Catalysed by alpha-amylase: malS (CTU_40800); maltose alpha-D-glucosyltransferase / alpha-amylase: CTU_21000.
- Maltodextrin <=> Maltose. Maltodextrin + H2O <=> Maltose (R11262, EC 3.2.1.1). Catalysed by alpha-amylase: malS; maltose alpha-D-glucosyltransferase / alpha-amylase: CTU_21000.
- alpha,alpha-Trehalose <=> D-Glucose. alpha,alpha-Trehalose + H2O <=> 2 D-Glucose (R00010, EC 3.2.1.28). Catalysed by alpha,alpha-trehalase: treF (CTU_21560), treA (CTU_24460).
- L-Homoserine <=> O-Succinyl-L-homoserine. Succinyl-CoA + L-Homoserine <=> CoA + O-Succinyl-L-homoserine (R01777, EC 2.3.1.46). Catalysed by homoserine O-succinyltransferase/O-acetyltransferase: metA (CTU_38050).
- O-Succinyl-L-homoserine <=> Succinate + L-Cystathionine. O-Succinyl-L-homoserine + L-Cysteine <=> L-Cystathionine + Succinate (R03260, EC 2.5.1.48). Catalysed by cystathionine gamma-synthase: metB (CTU_01800).
- Succinate <=> Succinyl-CoA. ATP + Succinate + CoA <=> ADP + Orthophosphate + Succinyl-CoA (R00405, EC 6.2.1.5). Catalysed by succinyl-CoA synthetase alpha subunit: sucD (CTU_13350); succinyl-CoA synthetase beta subunit: sucC (CTU_13340).
- Succinate <=> Fumarate. Quinone + Succinate <=> Hydroquinone + Fumarate (R02164, EC 1.3.5.1). Catalysed by succinate dehydrogenase flavoprotein subunit: sdhA (CTU_13300); succinate dehydrogenase iron-sulfur subunit: sdhB (CTU_13310); succinate dehydrogenase cytochrome b subunit: sdhC (CTU_13280); succinate dehydrogenase membrane anchor subunit: sdhD (CTU_13290); succinate dehydrogenase flavoprotein subunit: frdA (CTU_37010); succinate dehydrogenase iron-sulfur subunit: frdB (CTU_37020); succinate dehydrogenase subunit C: frdC (CTU_37030); succinate dehydrogenase subunit D: frdD (CTU_37040).
- L-Threonine <=> Glycine. L-Threonine <=> Glycine + Acetaldehyde (R00751, EC 4.1.2.48). Catalysed by threonine aldolase: ltaE (CTU_14810).
- L-Threonine <=> 2-Oxobutanoate. L-Threonine <=> 2-Oxobutanoate + Ammonia (R00996, EC 4.3.1.19). Catalysed by threonine dehydratase: ilvA.
- Zeaxanthin <=> Zeaxanthin diglucoside. Zeaxanthin + 2 UDP-glucose <=> Zeaxanthin diglucoside + 2 UDP (R07574, EC 2.4.1.276). Catalysed by zeaxanthin glucosyltransferase: crtX (CTU_35410).
- Fe-coproporphyrin III <=> Coproporphyrin III. Fe-coproporphyrin III + 2 H+ <=> Coproporphyrin III + Fe2+ (R11329, EC 4.99.1.9). Catalysed by protoporphyrin/coproporphyrin ferrochelatase: hemH.
- Aminofructose 6-phosphate <=> Iminoerythrose 4-phosphate. Aminofructose 6-phosphate + D-Ribose 5-phosphate <=> Iminoerythrose 4-phosphate + Sedoheptulose 7-phosphate (R06590, EC 2.2.1.1). Catalysed by transketolase: CTU_26290, CTU_26300, tktB, tktA.
- AMP <=> ADP. ATP + AMP <=> 2 ADP (R00127, EC 2.7.4.3). Catalysed by adenylate kinase: adk (CTU_10810).
- IMP <=> 1-(5'-Phosphoribosyl)-5-formamido-4-imidazolecarboxamide. IMP + H2O <=> 1-(5'-Phosphoribosyl)-5-formamido-4-imidazolecarboxamide (R01127, EC 3.5.4.10). Catalysed by phosphoribosylaminoimidazolecarboxamide formyltransferase / IMP cyclohydrolase: purH (CTU_03140).
- IMP <=> Xanthosine 5'-phosphate. IMP + NAD+ + H2O <=> Xanthosine 5'-phosphate + NADH + H+ (R01130, EC 1.1.1.205). Catalysed by IMP dehydrogenase: guaB (CTU_31000).
- Xanthosine 5'-phosphate <=> Xanthine. Xanthosine 5'-phosphate + Diphosphate <=> Xanthine + 5-Phospho-alpha-D-ribose 1-diphosphate (R02142, EC 2.4.2.22, 2.4.2.8). Catalysed by hypoxanthine phosphoribosyltransferase: hpt (CTU_07640); xanthine phosphoribosyltransferase: gpt (CTU_08500).
- Xanthosine 5'-phosphate <=> Xanthosine. Xanthosine 5'-phosphate + H2O <=> Xanthosine + Orthophosphate (R02719, EC 3.1.3.5). Catalysed by 5'-nucleotidase: nagD (CTU_12890); 5'/3'-nucleotidase: surE (CTU_33170); 5'-nucleotidase / UDP-sugar diphosphatase: ushA (CTU_10880).
- Xanthosine <=> Xanthine. Xanthosine + Orthophosphate <=> Xanthine + alpha-D-Ribose 1-phosphate (R02297, EC 2.4.2.1). Catalysed by purine-nucleoside phosphorylase: xapA (CTU_36190); purine-nucleoside phosphorylase: deoD (CTU_05990); purine/pyrimidine-nucleoside phosphorylase: CTU_09690.
- L-Asparagine <=> L-Aspartate. ATP + L-Aspartate + Ammonia <=> AMP + Diphosphate + L-Asparagine (R00483, EC 6.3.1.1). Catalysed by aspartate--ammonia ligase: asnA (CTU_42110).
- L-Asparagine <=> L-Aspartate. L-Asparagine + H2O <=> L-Aspartate + Ammonia (R00485, EC 3.5.1.1). Catalysed by L-asparaginase: ansA (CTU_18070).
- Sulfate <=> Adenylyl sulfate. ATP + Sulfate <=> Diphosphate + Adenylyl sulfate (R00529, EC 2.7.7.4). Catalysed by sulfate adenylyltransferase subunit 1: cysN (CTU_33240); sulfate adenylyltransferase subunit 2: cysD (CTU_33250).
- L-Asparagine <=> L-Aspartate. ATP + L-Aspartate + L-Glutamine + H2O <=> AMP + Diphosphate + L-Asparagine + L-Glutamate (R00578, EC 6.3.5.4). Catalysed by asparagine synthase (glutamine-hydrolysing): asnB (CTU_12880).
- N-Acetylornithine <=> L-Ornithine. N-Acetylornithine + H2O <=> Acetate + L-Ornithine (R00669, EC 3.5.1.16). Catalysed by acetylornithine deacetylase: argE (CTU_01910).
- (S)-Lactate <=> Pyruvate. (S)-Lactate + NAD+ <=> Pyruvate + NADH + H+ (R00703, EC 1.1.1.27). Catalysed by L-lactate dehydrogenase: ldh2 (CTU_21690).
- Ethanol <=> Acetaldehyde. Ethanol + NADP+ <=> Acetaldehyde + NADPH + H+ (R00746, EC 1.1.1.2). Catalysed by alcohol/geraniol dehydrogenase (NADP+): yjgB (CTU_05090); alcohol dehydrogenase (NADP+): yahK (CTU_21200), yahK (CTU_40980).
- Ethanol <=> Acetaldehyde. Ethanol + NAD+ <=> Acetaldehyde + NADH + H+ (R00754, EC 1.1.1.1). Catalysed by S-(hydroxymethyl)glutathione dehydrogenase / alcohol dehydrogenase: frmA (CTU_22450); acetaldehyde dehydrogenase / alcohol dehydrogenase: adhE (CTU_23840); alcohol dehydrogenase, propanol-preferring: adhA (CTU_22760); alcohol dehydrogenase: yiaY (CTU_01340), yiaY (CTU_01530).
- 5-Phosphoribosylamine <=> 5-Phospho-alpha-D-ribose 1-diphosphate. 5-Phosphoribosylamine + Diphosphate + L-Glutamate <=> L-Glutamine + 5-Phospho-alpha-D-ribose 1-diphosphate + H2O (R01072, EC 2.4.2.14). Catalysed by amidophosphoribosyltransferase: purF (CTU_29400).
- L-Leucine <=> 4-Methyl-2-oxopentanoate. L-Leucine + 2-Oxoglutarate <=> 4-Methyl-2-oxopentanoate + L-Glutamate (R01090, EC 2.6.1.42). Catalysed by branched-chain amino acid aminotransferase: ilvE.
- alpha-D-Glucose <=> beta-D-Glucose (R01602, EC 5.1.3.3). Catalysed by aldose 1-epimerase: galM (CTU_13560).
- beta-D-Glucose <=> beta-D-Glucose 6-phosphate. ATP + beta-D-Glucose <=> ADP + beta-D-Glucose 6-phosphate (R01600, EC 2.7.1.2). Catalysed by glucokinase: glk.
- Apo-[acyl-carrier protein] <=> Acyl-carrier protein. CoA + Apo-[acyl-carrier protein] <=> Adenosine 3',5'-bisphosphate + Acyl-carrier protein (R01625, EC 2.7.8.7). Catalysed by holo-[acyl-carrier protein] synthase: acpS (CTU_31540); enterobactin synthetase component D / holo-[acyl-carrier protein] synthase: entD.
- alpha-D-Glucose <=> alpha-D-Glucose 6-phosphate. ATP + alpha-D-Glucose <=> ADP + alpha-D-Glucose 6-phosphate (R01786, EC 2.7.1.2). Catalysed by glucokinase: glk.
- (S)-3-Hydroxybutanoyl-CoA <=> Acetoacetyl-CoA. (S)-3-Hydroxybutanoyl-CoA + NAD+ <=> Acetoacetyl-CoA + NADH + H+ (R01975, EC 1.1.1.35). Catalysed by 3-hydroxyacyl-CoA dehydrogenase / enoyl-CoA hydratase / 3-hydroxybutyryl-CoA epimerase: fadJ (CTU_29620); 3-hydroxyacyl-CoA dehydrogenase / enoyl-CoA hydratase / 3-hydroxybutyryl-CoA epimerase / enoyl-CoA isomerase: fadB (CTU_02770).
- N-Acetylornithine <=> N-Acetyl-L-glutamate 5-semialdehyde. N-Acetylornithine + 2-Oxoglutarate <=> N-Acetyl-L-glutamate 5-semialdehyde + L-Glutamate (R02283, EC 2.6.1.11). Catalysed by acetylornithine/N-succinyldiaminopimelate aminotransferase: argD (CTU_38770).
- Prunasin <=> Mandelonitrile. Prunasin + H2O <=> Mandelonitrile + D-Glucose (R02558, EC 3.2.1.21). Catalysed by beta-glucosidase: bglX.
- (R,R)-Butane-2,3-diol <=> (R)-Acetoin. (R,R)-Butane-2,3-diol + NAD+ <=> (R)-Acetoin + NADH + H+ (R02946, EC 1.1.1.4). Catalysed by meso-butanediol dehydrogenase / (S,S)-butanediol dehydrogenase / diacetyl reductase: budC.
- Prunasin <=> Amygdalin. Prunasin + D-Glucose <=> Amygdalin + H2O (R02985, EC 3.2.1.21). Catalysed by beta-glucosidase: bglX.
- (S)-3-Hydroxybutanoyl-CoA <=> Crotonoyl-CoA. (S)-3-Hydroxybutanoyl-CoA <=> Crotonoyl-CoA + H2O (R03026, EC 4.2.1.17). Catalysed by 3-hydroxyacyl-CoA dehydrogenase / enoyl-CoA hydratase / 3-hydroxybutyryl-CoA epimerase: fadJ; 3-hydroxyacyl-CoA dehydrogenase / enoyl-CoA hydratase / 3-hydroxybutyryl-CoA epimerase / enoyl-CoA isomerase: fadB.
- (S,S)-Butane-2,3-diol <=> (S)-Acetoin. (S,S)-Butane-2,3-diol + NAD+ <=> (S)-Acetoin + NADH + H+ (R03707, EC 1.1.1.76). Catalysed by meso-butanediol dehydrogenase / (S,S)-butanediol dehydrogenase / diacetyl reductase: budC; meso-butanediol dehydrogenase / (S,S)-butanediol dehydrogenase / diacetyl reductase: CTU_21210.
- 5-Phosphoribosylamine <=> 5'-Phosphoribosylglycinamide. ATP + 5-Phosphoribosylamine + Glycine <=> ADP + Orthophosphate + 5'-Phosphoribosylglycinamide (R04144, EC 6.3.4.13). Catalysed by phosphoribosylamine---glycine ligase: purD (CTU_03130).
- 5'-Phosphoribosylglycinamide <=> 5'-Phosphoribosyl-N-formylglycinamide. 10-Formyltetrahydrofolate + 5'-Phosphoribosylglycinamide <=> Tetrahydrofolate + 5'-Phosphoribosyl-N-formylglycinamide (R04325, EC 2.1.2.2). Catalysed by phosphoribosylglycinamide formyltransferase 1: purN (CTU_30830).
- 5'-Phosphoribosyl-N-formylglycinamide <=> 2-(Formamido)-N1-(5'-phosphoribosyl)acetamidine. ATP + 5'-Phosphoribosyl-N-formylglycinamide + L-Glutamine + H2O <=> ADP + Orthophosphate + 2-(Formamido)-N1-(5'-phosphoribosyl)acetamidine + L-Glutamate (R04463, EC 6.3.5.3). Catalysed by phosphoribosylformylglycinamidine synthase: purL (CTU_31470).
- 2-(Formamido)-N1-(5'-phosphoribosyl)acetamidine <=> Aminoimidazole ribotide. ATP + 2-(Formamido)-N1-(5'-phosphoribosyl)acetamidine <=> ADP + Orthophosphate + Aminoimidazole ribotide (R04208, EC 6.3.3.1). Catalysed by phosphoribosylformylglycinamidine cyclo-ligase: purM (CTU_30820).
- Aminoimidazole ribotide <=> 5-Carboxyamino-1-(5-phospho-D-ribosyl)imidazole. ATP + Aminoimidazole ribotide + HCO3- <=> ADP + Orthophosphate + 5-Carboxyamino-1-(5-phospho-D-ribosyl)imidazole (R07404, EC 6.3.4.18). Catalysed by 5-(carboxyamino)imidazole ribonucleotide synthase: purK (CTU_11070).
- 5-Carboxyamino-1-(5-phospho-D-ribosyl)imidazole <=> 1-(5-Phospho-D-ribosyl)-5-amino-4-imidazolecarboxylate (R07405, EC 5.4.99.18). Catalysed by 5-(carboxyamino)imidazole ribonucleotide mutase: purE (CTU_11080).
- 1-(5-Phospho-D-ribosyl)-5-amino-4-imidazolecarboxylate <=> 1-(5'-Phosphoribosyl)-5-amino-4-(N-succinocarboxamide)-imidazole. ATP + 1-(5-Phospho-D-ribosyl)-5-amino-4-imidazolecarboxylate + L-Aspartate <=> ADP + Orthophosphate + 1-(5'-Phosphoribosyl)-5-amino-4-(N-succinocarboxamide)-imidazole (R04591, EC 6.3.2.6). Catalysed by phosphoribosylaminoimidazole-succinocarboxamide synthase: purC (CTU_30710).
- 1-(5'-Phosphoribosyl)-5-amino-4-(N-succinocarboxamide)-imidazole <=> 1-(5'-Phosphoribosyl)-5-amino-4-imidazolecarboxamide. 1-(5'-Phosphoribosyl)-5-amino-4-(N-succinocarboxamide)-imidazole <=> Fumarate + 1-(5'-Phosphoribosyl)-5-amino-4-imidazolecarboxamide (R04559, EC 4.3.2.2). Catalysed by adenylosuccinate lyase: purB (CTU_17080).
- 1-(5'-Phosphoribosyl)-5-amino-4-imidazolecarboxamide <=> 1-(5'-Phosphoribosyl)-5-formamido-4-imidazolecarboxamide. 10-Formyltetrahydrofolate + 1-(5'-Phosphoribosyl)-5-amino-4-imidazolecarboxamide <=> Tetrahydrofolate + 1-(5'-Phosphoribosyl)-5-formamido-4-imidazolecarboxamide (R04560, EC 2.1.2.3). Catalysed by phosphoribosylaminoimidazolecarboxamide formyltransferase / IMP cyclohydrolase: purH.
- 5'-Phosphoribosylglycinamide <=> 5'-Phosphoribosyl-N-formylglycinamide. Formate + ATP + 5'-Phosphoribosylglycinamide <=> ADP + Orthophosphate + 5'-Phosphoribosyl-N-formylglycinamide (R06974, EC 6.3.1.21). Catalysed by phosphoribosylglycinamide formyltransferase 2: purT (CTU_25310).
- (2S,3S)-3-Hydroxy-2-methylbutanoyl-CoA <=> 2-Methylacetoacetyl-CoA. (2S,3S)-3-Hydroxy-2-methylbutanoyl-CoA + NAD+ <=> 2-Methylacetoacetyl-CoA + NADH + H+ (R04203, EC 1.1.1.35). Catalysed by 3-hydroxyacyl-CoA dehydrogenase / enoyl-CoA hydratase / 3-hydroxybutyryl-CoA epimerase: fadJ; 3-hydroxyacyl-CoA dehydrogenase / enoyl-CoA hydratase / 3-hydroxybutyryl-CoA epimerase / enoyl-CoA isomerase: fadB.
- (2S,3S)-3-Hydroxy-2-methylbutanoyl-CoA <=> 2-Methylbut-2-enoyl-CoA. (2S,3S)-3-Hydroxy-2-methylbutanoyl-CoA <=> 2-Methylbut-2-enoyl-CoA + H2O (R04204, EC 4.2.1.17). Catalysed by 3-hydroxyacyl-CoA dehydrogenase / enoyl-CoA hydratase / 3-hydroxybutyryl-CoA epimerase: fadJ; 3-hydroxyacyl-CoA dehydrogenase / enoyl-CoA hydratase / 3-hydroxybutyryl-CoA epimerase / enoyl-CoA isomerase: fadB.
- 2-Octaprenyl-6-methoxy-1,4-benzoquinone <=> 2-Octaprenyl-3-methyl-6-methoxy-1,4-benzoquinone. 2-Octaprenyl-6-methoxy-1,4-benzoquinone + S-Adenosyl-L-methionine <=> 2-Octaprenyl-3-methyl-6-methoxy-1,4-benzoquinone + S-Adenosyl-L-homocysteine (R04990). Catalysed by demethylmenaquinone methyltransferase / 2-methoxy-6-polyprenyl-1,4-benzoquinol methylase: ubiE.
- 2-Octaprenyl-3-methyl-5-hydroxy-6-methoxy-1,4-benzoquinone <=> Ubiquinone-8. 2-Octaprenyl-3-methyl-5-hydroxy-6-methoxy-1,4-benzoquinone + S-Adenosyl-L-methionine <=> Ubiquinone-8 + S-Adenosyl-L-homocysteine (R05614, EC 2.1.1.64). Catalysed by 2-polyprenyl-6-hydroxyphenyl methylase / 3-demethylubiquinone-9 3-methyltransferase: ubiG.
- meso-2,3-Butanediol <=> (R)-Acetoin. meso-2,3-Butanediol + NAD+ <=> (R)-Acetoin + NADH + H+ (R10505, EC 1.1.1.-). Catalysed by meso-butanediol dehydrogenase / (S,S)-butanediol dehydrogenase / diacetyl reductase: budC; meso-butanediol dehydrogenase / (S,S)-butanediol dehydrogenase / diacetyl reductase: CTU_21210.
- Links Sinigrin and Sinigrin-6-phosphate. Sinigrin + Protein N(pi)-phospho-L-histidine <=> Sinigrin-6-phosphate + Protein histidine (R13791, EC 2.7.1.-). Catalysed by beta-glucoside PTS system EIICBA component: Ctu_1p00420, arbF (Ctu_1p00650).
- UDP-glucose <=> D-Glucose 1-phosphate. UTP + D-Glucose 1-phosphate <=> Diphosphate + UDP-glucose (R00289, EC 2.7.7.9). Catalysed by UTP--glucose-1-phosphate uridylyltransferase: galU (CTU_23890), galF (CTU_27390).
- D-Fructose <=> D-Fructose 6-phosphate. ATP + D-Fructose <=> ADP + D-Fructose 6-phosphate (R00760, EC 2.7.1.4). Catalysed by fructokinase: scrK (CTU_04490), mak (CTU_09710).
- Sucrose <=> D-Fructose. Sucrose + H2O <=> D-Fructose + D-Glucose (R00801, EC 3.2.1.20, 3.2.1.26). Catalysed by alpha-glucosidase: malZ (CTU_09790), yugT (CTU_12520), CTU_14290; beta-fructofuranosidase: scrB (CTU_04460).
- UDP-glucose <=> alpha,alpha'-Trehalose 6-phosphate. UDP-glucose + alpha-D-Glucose 6-phosphate <=> UDP + alpha,alpha'-Trehalose 6-phosphate (R02737, EC 2.4.1.15). Catalysed by trehalose 6-phosphate synthase: otsA (CTU_25910), CTU_40080.
- alpha,alpha'-Trehalose 6-phosphate <=> alpha,alpha-Trehalose. alpha,alpha'-Trehalose 6-phosphate + H2O <=> alpha,alpha-Trehalose + Orthophosphate (R02778, EC 3.1.3.12). Catalysed by trehalose 6-phosphate phosphatase: otsB (CTU_25920).
- Prephytoene diphosphate <=> all-trans-Phytoene + Diphosphate (R07270, EC 2.5.1.32). Catalysed by 15-cis-phytoene synthase: crtB.
- Enzyme N6-(dihydrolipoyl)lysine + NAD+ <=> Enzyme N6-(lipoyl)lysine + NADH + H+ (R07618, EC 1.8.1.4). Catalysed by dihydrolipoyl dehydrogenase: lpdA.
- Sinigrin-6-phosphate + H2O <=> Allyl isothiocyanate + Sulfate + D-Glucose 6-phosphate (R13792, EC 3.2.1.86). Catalysed by 6-phospho-beta-glucosidase: ascB (CTU_05590), CTU_14230, gmuD (CTU_19710), gmuD (CTU_33910), bglA (CTU_34500), casB (Ctu_1p00660).

[Other genes on the map]
- glpE (CTU_39330): Thiosulfate sulfurtransferase glpE [K02439; EC 2.8.1.1]
- plsX (CTU_16690): Fatty acid/phospholipid synthesis protein plsX [K03621; EC 2.3.1.274]
- yhbT (CTU_04220): Uncharacterized protein yhbT [K24843]

[Modules complete in this genome]
- Valine/isoleucine biosynthesis, pyruvate => valine / 2-oxobutanoate => isoleucine (M00019)
- Cysteine biosynthesis, serine => cysteine (M00021)
- Shikimate pathway, phosphoenolpyruvate + erythrose-4P => chorismate (M00022)
- Phenylalanine biosynthesis, chorismate => phenylpyruvate => phenylalanine (M00024)
- Riboflavin biosynthesis, plants and bacteria, GTP => riboflavin/FMN/FAD (M00125)
- C10-C20 isoprenoid biosynthesis, bacteria (M00364)
- Histidine biosynthesis, PRPP => histidine (M00026)
- Glyoxylate cycle (M00012)
- Menaquinone biosynthesis, chorismate (+ polyprenyl-PP) => menaquinol (M00116)
- Pantothenate biosynthesis, valine/L-aspartate => pantothenate (M00119)
- Threonine biosynthesis, aspartate => homoserine => threonine (M00018)
- Heme biosynthesis, plants and bacteria, glutamate => heme (M00121)
- C5 isoprenoid biosynthesis, non-mevalonate pathway (M00096)
- Lycopene biosynthesis, geranylgeranyl-PP => lycopene (M00097)
- Trehalose biosynthesis, D-glucose-1P => trehalose (M00565)
- Leucine biosynthesis, 2-oxoisovalerate => 2-oxoisocaproate (M00432)
- Siroheme biosynthesis, glutamyl-tRNA => siroheme (M00846)
- Aerobactin biosynthesis, lysine => aerobactin (M00918)
